Cardiolipin Biosynthesis CL(16:1(9Z)/22:5(4Z,7Z,10Z,13Z,16Z)/20:3(11Z,14Z,17Z)/18:4(6Z,9Z,12Z,15Z)) (SMP0211453)

Organism: Homo sapiens
Category: Metabolite Pathway / Metabolic

Reactions among these elements
1. Dihydroxyacetone phosphate + NADH => Glycerol 3-phosphate + NAD; catalysed by Glycerol-3-phosphate dehydrogenase [NAD(+)], cytoplasmic (GPD1)
2. LysoPA(16:1(9Z)/0:0) + Osbondoyl-CoA => PA(16:1(9Z)/22:5(4Z,7Z,10Z,13Z,16Z)) + Coenzyme A; catalysed by 1-Acyl-sn-glycerol-3-phosphate acyltransferase epsilon (AGPAT5)
3. Cytidine triphosphate + PA(16:1(9Z)/22:5(4Z,7Z,10Z,13Z,16Z)) => Pyrophosphate + CDP-DG(16:1(9Z)/22:5(4Z,7Z,10Z,13Z,16Z)); catalysed by Phosphatidate cytidylyltransferase 2 (CDS2)
4. CDP-DG(16:1(9Z)/22:5(4Z,7Z,10Z,13Z,16Z)) + Glycerol 3-phosphate => PGP(16:1(9Z)/22:5(4Z,7Z,10Z,13Z,16Z)) + Cytidine monophosphate; catalysed by CDP-diacylglycerol--glycerol-3-phosphate 3-phosphatidyltransferase, mitochondrial (PGS1)

Proteins
Glycerol-3-phosphate dehydrogenase [NAD(+)], cytoplasmic (GPD1, P21695); 1-Acyl-sn-glycerol-3-phosphate acyltransferase epsilon (AGPAT5, Q9NUQ2); Phosphatidate cytidylyltransferase 2 (CDS2, O95674); CDP-diacylglycerol--glycerol-3-phosphate 3-phosphatidyltransferase, mitochondrial (PGS1, Q32NB8); Phosphatidylglycerophosphatase and protein-tyrosine phosphatase 1 (PTPMT1, Q8WUK0); Cardiolipin synthase (CRLS1, Q9UJA2); Glycerol-3-phosphate acyltransferase

Genes in the diagram
GPAM

Metabolites
CDP-DG(16:1(9Z)/22:5(4Z,7Z,10Z,13Z,16Z)); Coenzyme A; Cytidine monophosphate; Cytidine triphosphate; Dihydroxyacetone phosphate; Glycerol 3-phosphate; Hydrogen Ion; LysoPA(16:1(9Z)/0:0); NAD; NADH; Osbondoyl-CoA; PA(16:1(9Z)/22:5(4Z,7Z,10Z,13Z,16Z)); PG(16:0/16:0); PGP(16:1(9Z)/22:5(4Z,7Z,10Z,13Z,16Z)); Phosphate; Pyrophosphate; Water

Summary
Cardiolipin (CL) is an important component of the inner mitochondrial membrane where it constitutes about 20% of the total lipid composition. It is essential for the optimal function of numerous enzymes that are involved in mitochondrial energy metabolism (Wikipedia). Cardiolipin biosynthesis occurs mainly in the mitochondria, but there also exists an alternative synthesis route for CDP-diacylglycerol that takes place in the endoplasmic reticulum. This second route may supplement this pathway. All membrane-localized enzymes are coloured dark green in the image. First, dihydroxyacetone phosphate (or glycerone phosphate) from glycolysis is used by the cytosolic enzyme glycerol-3-phosphate dehydrogenase [NAD(+)] to synthesize sn-glycerol 3-phosphate. Second, the mitochondrial outer membrane enzyme glycerol-3-phosphate acyltransferase esterifies an acyl-group to the sn-1 position of sn-glycerol 3-phosphate to form 1-acyl-sn-glycerol 3-phosphate (lysophosphatidic acid or LPA). Third, the enzyme 1-acyl-sn-glycerol-3-phosphate acyltransferase converts LPA into phosphatidic acid (PA or 1,2-diacyl-sn-glycerol 3-phosphate) by esterifying an acyl-group to the sn-2 position of the glycerol backbone. PA is then transferred to the inner mitochondrial membrane to continue cardiolipin synthesis. Fourth, magnesium-dependent phosphatidate cytidylyltransferase catalyzes the conversion of PA into CDP-diacylglycerol. Fifth, CDP-diacylglycerol--glycerol-3-phosphate 3-phosphatidyltransferase synthesizes phosphatidylglycerophosphate (PGP). Sixth, phosphatidylglycerophosphatase and protein-tyrosine phosphatase dephosphorylates PGP to form phosphatidylglycerol (PG). Last, cardiolipin synthase catalyzes the synthesis of cardiolipin by transferring a phosphatidyl group from a second CDP-diacylglycerol to PG. It requires a divalent metal cation cofactor.

References
PMID 16678169, PMID 21173190, PMID 22409430, PMID 18238778, PMID 16460752, PMID 24549054, PMID 7772607, PMID 14702039, PMID 17974005